One subsystem of 1307442.5 (emmamglass/PATHGENN), a genome-scale metabolic model of Fusobacterium hwasookii ChDC F174: 33 reactions and 13 genes.
The model file names no subsystems; reactions are grouped by the subsystem or pathway that their identifiers have in BiGG, VMH, KEGG or MetaCyc, so a group may be only a fragment of its pathway.
Gene identifiers with a prefix, such as fhw:RN87_05970, appear to be sequence matches in KEGG and can belong to other species.

reaction | equation | compartment | EC | gene rule | PMID
Fatty-Acid Synthase | (R)-3-Hydroxyoctanoyl-[acyl-carrier protein] ⇌ (2E)-Octenoyl-[acp] + H2O | cytosol | 2.3.1.85, 2.3.1.86, 4.2.1.58 | fhw:RN87_05970 | -
Trans Oct-2-Enoyl-[Acp] Reductase | Octanoyl-ACP + NAD ⇌ NADH + H+ + (2E)-Octenoyl-[acp] | cytosol | 1.3.1.9, 2.3.1.86 | sgy:Sgly_3035 or fhw:RN87_11305 | -
Fatty-Acid Synthase | D-3-Hydroxyhexanoyl-[acp] ⇌ (2E)-Hexenoyl-[acp] + H2O | cytosol | 2.3.1.85, 2.3.1.86, 4.2.1.58 | fhw:RN87_05970 | -
Trans Hex-2-Enoyl-[Acp]-Reductase | Hexanoyl-ACP + NAD ⇌ NADH + H+ + (2E)-Hexenoyl-[acp] | cytosol | 1.3.1.9, 2.3.1.86 | sgy:Sgly_3035 or fhw:RN87_11305 | -
Fatty-Acid Synthase | (R)-3-Hydroxydecanoyl-[acyl-carrier protein] ⇌ (2E)-Decenoyl-[acp] + H2O + H+ | cytosol | 2.3.1.85, 2.3.1.86, 4.2.1.58 | fhw:RN87_05970 | -
2enoyl-acp reductase (c10:0) | Decanoyl-ACP + NAD ⇌ NADH + 2 H+ + (2E)-Decenoyl-[acp] | cytosol | 1.3.1.9, 2.3.1.86 | sgy:Sgly_3035 or fhw:RN87_11305 | -
Crotonoyl-[Acyl-Carrier-Protein] Hydratase | (R)-3-Hydroxybutanoyl-[acyl-carrier protein] ⇌ But-2-enoyl-[acyl-carrier protein] + H2O | cytosol | 4.2.1.58 | fhw:RN87_05970 | -
2enoyl-acp reductase (c4:0) | Butyryl-ACP + NAD ⇌ NADH + 2 H+ + But-2-enoyl-[acyl-carrier protein] | cytosol | 1.3.1.9, 2.3.1.86 | sgy:Sgly_3035 or fhw:RN87_11305 | -
Fatty-Acid Synthase | D-3-Hydroxydodecanoyl-[acp] ⇌ (2E)-Dodecenoyl-[acp] + H2O | cytosol | 2.3.1.85, 2.3.1.86, 4.2.1.58 | fhw:RN87_05970 | -
Trans Dodec-2-Enoyl-[Acp] Reductase | NAD + Dodecanoyl-ACP ⇌ NADH + 2 H+ + (2E)-Dodecenoyl-[acp] | cytosol | 1.3.1.9, 2.3.1.86 | sgy:Sgly_3035 or fhw:RN87_11305 | -
Fatty-Acid Synthase | HMA ⇌ (2E)-Tetradecenoyl-[acp] + H2O | cytosol | 2.3.1.85, 2.3.1.86, 4.2.1.59 | fhw:RN87_05970 | -
C-acyltransferase(decarboxylating, oxoacyl- and enoyl-reducing) | NAD + Myristoyl-ACP ⇌ NADH + 2 H+ + (2E)-Tetradecenoyl-[acp] | cytosol | 1.3.1.9, 2.3.1.86 | sgy:Sgly_3035 or fhw:RN87_11305 | -
Fatty-Acid Synthase | R-3-hydroxypalmitoyl-acyl-carrierprotein- + 2 H+ ⇌ (2E)-Hexadecenoyl-[acp] + H2O | cytosol | 2.3.1.85, 2.3.1.86, 4.2.1.61 | fhw:RN87_05970 | -
2enoyl-acp reductase (c16:0) | hexadecanoyl-acp + NAD ⇌ NADH + H+ + (2E)-Hexadecenoyl-[acp] | cytosol | 1.3.1.9, 2.3.1.86 | sgy:Sgly_3035 or fhw:RN87_11305 | -
(3R)-3-Hydroxypalmitoyl-[acyl-carrier-protein]:NADP+ oxidoreductase | NADP + 2 H+ + R-3-hydroxypalmitoyl-acyl-carrierprotein- ⇌ 3-oxohexadecanoyl-acp + NADPH | cytosol | 1.1.1.100, 2.3.1.85, 2.3.1.86 | fhw:RN87_05490 or cyh:Cyan8802_2434 or asac:ATHSA_1478 | -
3-oxoacyl-[acyl-carrier-protein] synthase | Myristoyl-ACP + Malonyl-acyl-carrierprotein- ⇌ CO2 + 3-oxohexadecanoyl-acp + ACP | cytosol | 2.3.1.179, 2.3.1.180, 2.3.1.41 | fhw:RN87_11450 | -
3-oxo-hexanoyl-[acyl-carrier protein] synthase | Malonyl-acyl-carrierprotein- + Butyryl-ACP ⇌ CO2 + 3-Oxohexanoyl-[acp] + ACP | cytosol | 2.3.1.179, 2.3.1.180, 2.3.1.41 | fhw:RN87_11450 | -
3-Hydroxyhexanoyl-[Acyl-Carrier Protein] Reductase | NADP + D-3-Hydroxyhexanoyl-[acp] ⇌ 3-Oxohexanoyl-[acp] + NADPH | cytosol | 1.1.1.100, 2.3.1.85, 2.3.1.86 | fhw:RN87_05490 or cyh:Cyan8802_2434 or asac:ATHSA_1478 | -
3-oxo-decanoyl-[acyl-carrier protein] synthase | Octanoyl-ACP + Malonyl-acyl-carrierprotein- ⇌ CO2 + 3-oxodecanoyl-acp + ACP | cytosol | 2.3.1.179, 2.3.1.180, 2.3.1.41 | fhw:RN87_11450 | -
(3R)-3-Hydroxydecanoyl-[acyl-carrier-protein]:NADP+ oxidoreductase | NADP + (R)-3-Hydroxydecanoyl-[acyl-carrier protein] ⇌ 3-oxodecanoyl-acp + NADPH + H+ | cytosol | 1.1.1.100, 2.3.1.85, 2.3.1.86 | fhw:RN87_05490 or cyh:Cyan8802_2434 or asac:ATHSA_1478 | -
Beta-Ketoacyl-Acp Synthetase | Dodecanoyl-ACP + Malonyl-acyl-carrierprotein- ⇌ CO2 + 3-oxotetradecanoyl-acp + ACP | cytosol | 2.3.1.179, 2.3.1.180, 2.3.1.41 | fhw:RN87_11450 | -
3-Oxo-Meristoyl-[Acyl-Carrier Protein] Reductase | NADP + HMA ⇌ 3-oxotetradecanoyl-acp + NADPH | cytosol | 1.1.1.100, 2.3.1.85, 2.3.1.86 | fhw:RN87_05490 or cyh:Cyan8802_2434 or asac:ATHSA_1478 | -
3-oxo-octanoyl-[acyl-carrier protein] synthase | H+ + Hexanoyl-ACP + Malonyl-acyl-carrierprotein- ⇌ CO2 + 3-oxooctanoyl-acp + ACP | cytosol | 2.3.1.179, 2.3.1.180, 2.3.1.41 | fhw:RN87_11450 | -
(3R)-3-Hydroxyoctanoyl-[acyl-carrier-protein]:NADP+ oxidoreductase | NADP + (R)-3-Hydroxyoctanoyl-[acyl-carrier protein] ⇌ 3-oxooctanoyl-acp + NADPH + H+ | cytosol | 1.1.1.100, 2.3.1.85, 2.3.1.86 | fhw:RN87_05490 or cyh:Cyan8802_2434 or asac:ATHSA_1478 | -
Acetoacetyl-[Acyl-Carrier Protein] Synthase | Acetyl-ACP + Malonyl-acyl-carrierprotein- ⇌ CO2 + Acetoacetyl-ACP + ACP | cytosol | 2.3.1.179, 2.3.1.180, 2.3.1.41 | fhw:RN87_11450 | -
(3R)-3-Hydroxybutanoyl-[acyl-carrier protein]:NADP+ oxidoreductase | NADP + (R)-3-Hydroxybutanoyl-[acyl-carrier protein] ⇌ Acetoacetyl-ACP + NADPH | cytosol | 1.1.1.100, 2.3.1.85, 2.3.1.86 | fhw:RN87_05490 or cyh:Cyan8802_2434 or asac:ATHSA_1478 | -
3-oxo-dodecanoyl-[acyl-carrier protein] synthase | Decanoyl-ACP + Malonyl-acyl-carrierprotein- ⇌ CO2 + 3-oxododecanoyl-acp + ACP | cytosol | 2.3.1.179, 2.3.1.180, 2.3.1.41 | fhw:RN87_11450 | -
3-Oxo-Dodecanoyl-[Acyl-Carrier Protein] Reductase | NADP + D-3-Hydroxydodecanoyl-[acp] ⇌ 3-oxododecanoyl-acp + NADPH | cytosol | 1.1.1.100, 2.3.1.85, 2.3.1.86 | fhw:RN87_05490 or cyh:Cyan8802_2434 or asac:ATHSA_1478 | -
3-Oxoacyl-[Acyl-Carrier-Protein] Synthase Homolog | H+ + hexadecanoyl-acp + Malonyl-acyl-carrierprotein- ⇌ 3-Oxostearoyl-[acp] + CO2 + ACP | cytosol | 2.3.1.-, 2.3.1.179, 2.3.1.41 | fhw:RN87_11450 | -
FabD | H+ + Malonyl-CoA + ACP ⇌ CoA + Malonyl-acyl-carrierprotein- | cytosol | 2.3.1.39, 2.3.1.85, 2.3.1.86 | fhw:RN87_11460 | -
acetyl-CoA:[acyl-carrier-protein] S-acetyltransferase | Acetyl-CoA + ACP → CoA + Acetyl-ACP | cytosol | 2.3.1.179, 2.3.1.180, 2.3.1.38 | - | -
Acyl-Coenzyme A Ligase | CoA + Palmitate + ATP → Palmitoyl-CoA + PPi + AMP + H+ | cytosol | 6.2.1.3 | fhw:RN87_07570 or eyy:EGYY_03190 or fhw:RN87_08910 | -
ACCOACr | H2CO3 + ATP + Acetyl-CoA → ADP + Phosphate + H+ + Malonyl-CoA | cytosol | 6.4.1.2 | fhw:RN87_05110 or fhw:RN87_05105 | -

Genes: fhw:RN87_05970, fhw:RN87_05490, cyh:Cyan8802_2434, asac:ATHSA_1478, fhw:RN87_07570, eyy:EGYY_03190, fhw:RN87_08910, sgy:Sgly_3035, fhw:RN87_11305, fhw:RN87_05110, fhw:RN87_05105, fhw:RN87_11450, fhw:RN87_11460

Subsystem: Fatty acid biosynthesis